Lysine Biosynthesis DAP Pathway in Neisseria meningitidis MC58
Subsystem of Neisseria meningitidis MC58 SEED model (ModelSEED/ProjectNotebooks), a genome-scale metabolic model of Neisseria meningitidis MC58. It holds 7 reactions and 7 genes.

reaction | equation | compartment | EC | gene rule | PMID
N-Succinyl-LL-2,6-diaminoheptanedioate amidohydrolase | H2O + N-Succinyl-L-2,6-diaminopimelate <-> Succinate + LL-2,6-Diaminopimelate | cytosol | 3.5.1.18 | peg.1471 | -
LL-2,6-Diaminoheptanedioate 2-epimerase | LL-2,6-Diaminopimelate <-> meso-2,6-Diaminopimelate | cytosol | 5.1.1.7 | peg.736 | -
meso-2,6-Diaminoheptanedioate carboxy-lyase | H+ + meso-2,6-Diaminopimelate -> CO2 + L-Lysine | cytosol | 4.1.1.20 | peg.1903 | -
Succinyl-CoA:2,3,4,5-tetrahydropyridine-2,6-dicarboxylate | H2O + Succinyl-CoA + tetrahydrodipicolinate <-> CoA + N-Succinyl-L-2-amino-6-oxopimelate | cytosol | 2.3.1.117 | peg.318 | -
N-Succinyl-L-2,6-diaminoheptanedioate:2-ocoglytarate | 2-Oxoglutarate + N-Succinyl-L-2,6-diaminopimelate <-> L-Glutamate + N-Succinyl-L-2-amino-6-oxopimelate | cytosol | 2.6.1.17 | peg.869 | -
2,3,4,5-Tetrahydrodipicolinate:NADP+ oxidoreductase | NADP + tetrahydrodipicolinate <-> NADPH + H+ + Dihydrodipicolinate | cytosol | 1.3.1.26 | peg.195 | -
L-Aspartate-4-semialdehyde hydro-lyase (adding pyruvate and | Pyruvate + L-Aspartate4-semialdehyde -> 2 H2O + H+ + Dihydrodipicolinate | cytosol | 4.2.1.52 | peg.902 | -

Genes: peg.1471, peg.318, peg.195, peg.1903, peg.869, peg.736, peg.902